1950536.0 (lanl/friendlyNets): Fructose and mannose metabolism
Organism: Bacteroidales bacterium UBA4070
9 reactions and 8 genes.
The model file names no subsystems; reactions are grouped by the subsystem or pathway that their identifiers have in BiGG, VMH, KEGG or MetaCyc, so a group may be only a fragment of its pathway.

1. D-Fructose 1-phosphate D-glyceraldehyde-3-phosphate-lyase (rxn01870_c0), EC 4.1.2.13
   D-fructose-1-phosphate <-> D-Glyceraldehyde + Glycerone-phosphate  (cytosol)
   Genes: MDA3823259.1

2. D-Glucitol:NAD+ 2-oxidoreductase (rxn00634_c0), EC 1.1.1.124, 1.1.1.138, 1.1.1.14
   Sorbitol + NAD <-> NADH + H+ + D-Fructose  (cytosol)
   Genes: MDA3823643.1

3. L-fucose aldose-ketose-isomerase (rxn02263_c0), EC 5.3.1.25, 5.3.1.3
   L-Fucose <-> L-Fuculose  (cytosol)
   Genes: MDA3822173.1

4. L-Rhamnose ketol-isomerase (rxn01761_c0), EC 5.3.1.14
   L-Rhamnose <-> L-Rhamnulose  (cytosol)
   Genes: MDA3823335.1

5. ATP:L-rhamnulose 1-phosphotransferase (rxn02161_c0), EC 2.7.1.5
   L-Rhamnulose + ATP -> L-Rhamnulose 1-phosphate + ADP + H+  (cytosol)
   Genes: MDA3823404.1

6. L-Rhamnose ketol-isomerase (rxn15337_c0), EC 5.3.1.14
   beta-L-Rhamnose <-> L-Rhamnulose  (cytosol)
   Genes: MDA3823335.1

7. L-Rhamnose ketol-isomerase (rxn15338_c0), EC 5.3.1.14
   alpha-L-Rhamnose <-> L-Rhamnulose  (cytosol)
   Genes: MDA3823335.1

8. D-Mannose 6-phosphate 1,6-phosphomutase (rxn01329_c0), EC 5.4.2.8
   D-mannose-6-phosphate <-> D-Mannose1-phosphate  (cytosol)
   Genes: MDA3823099.1 or MDA3822558.1 or MDA3822175.1

9. D-mannose-6-phosphate aldose-ketose-isomerase (rxn15270_c0), EC 5.3.1.8
   D-mannose-6-phosphate -> 6-O-phosphonato-beta-D-fructofuranose  (cytosol)

Genes: MDA3823404.1, MDA3823259.1, MDA3823643.1, MDA3822173.1, MDA3823335.1, MDA3823099.1, MDA3822558.1, MDA3822175.1